Sulfur metabolism in Nosocomiicoccus massiliensis NP2
Subsystem of EMBL GEMs Nosocomiicoccus massiliensis NP2, a genome-scale metabolic model of Nosocomiicoccus massiliensis NP2. It holds 3 reactions.
The model file names no subsystems; reactions are grouped by the subsystem or pathway that their identifiers have in BiGG, VMH, KEGG or MetaCyc, so a group may be only a fragment of its pathway.

- 3 H2O + 3 NADP+ + Methanethiol <-> 4 H+ + Methanesulfonate + 3 NADPH in the cytosol. Metanesulfonate reductase  NADPH2 (EC 1.8.2.2), no gene assigned.
- 2 Reduced glutathione + Thiosulfate <-> Oxidized glutathione + Hydrogen sulfide + Sulfite in the cytosol. Thiosulfate Reductase (EC 2.8.1.3), no gene assigned.
- 8 H+ + Sulfite + 3 Ferredoxin (reduced form 4:2) -> 3 H2O + Hydrogen sulfide + 3 Ferredoxin (oxidized form 4:2) in the cytosol. Sulfite reductase (ferredoxin dependent), no gene assigned.